Glyoxylate and dicarboxylate metabolism in Staphylococcus epidermidis (strain ATCC 12228)
Subsystem of Path2Models BMID000000141692, a genome-scale metabolic model of Staphylococcus epidermidis (strain ATCC 12228). It holds 22 reactions and 33 genes.
The model assigns no subsystems; reactions are grouped by the KEGG pathway of their KEGG reaction, so a group may be only a fragment of its pathway. Arrows are two-way because the pipeline did not curate directions.

1. isocitrate hydro-lyase (cis-aconitate-forming) (MNXR30609_i), EC 4.2.1.3
   H2O + cis-aconitate(3-) <-> isocitrate(3-)  (intracellular)
   Genes: SE1032

2. citrate hydro-lyase (cis-aconitate-forming) (MNXR443_i), EC 4.2.1.3, 4.2.1.4
   H2O + cis-aconitate(3-) <-> citrate  (intracellular)
   Genes: SE1032 or MetaCyc_GCDG_1038_MONOMER

3. acetyl-CoA:oxaloacetate C-acetyltransferase (thioester-hydrolysing) (MNXR1298_i), EC 2.3.3.1, 2.3.3.3, 4.1.3.7
   H2O + acetyl-CoA(4-) + oxaloacetate <-> H(+) + CoA + citrate  (intracellular)
   Genes: SE1371 or MetaCyc_GCDG_1377_MONOMER

4. Acetyl-CoA:acetyl-CoA C-acetyltransferase (MNXR341_i), EC 2.3.1.16, 2.3.1.9
   CoA + acetoacetyl-CoA(4-) <-> 2 acetyl-CoA(4-)  (intracellular)
   Genes: SE0346 or SE2384

5. (3S)-3-carboxy-3-hydroxypropanoyl-CoA glyoxylate-lyase (acetyl-CoA-forming) (MNXR7109_i), EC 4.1.3.24
   acetyl-CoA(4-) + glyoxylate <-> (S)-malyl-CoA  (intracellular)

6. (S)-Malate:CoA ligase (ADP-forming) (MNXR9750_i), EC 6.2.1.9
   CoA + ATP + (S)-malate <-> (S)-malyl-CoA + ADP + phosphate  (intracellular)
   Genes: MetaCyc_GCDG_930_MONOMER

7. L-Glutamate:ammonia ligase (ADP-forming) (MNXR32767_i), EC 6.3.1.2
   H(+) + L-glutamine zwitterion + ADP + phosphate <-> NH4(+) + ATP + L-glutamate  (intracellular)
   Genes: SE0987 or MetaCyc_GCDG_993_MONOMER

8. L-glutamate:ferredoxin oxidoreductase (transaminating) (MNXR35431_i), EC 1.4.7.1
   2 H(+) + 2 reduced ferredoxin + 2-oxoglutarate + L-glutamine zwitterion <-> 2 oxidized ferredoxin + 2 L-glutamate  (intracellular)
   Genes: MetaCyc_GCDG_2087_MONOMER or MetaCyc_GCDG_2385_MONOMER

9. glycine synthase (MNXR2758_i), EC 1.4.4.2, 1.8.1.4, 2.1.2.10
   glycine + (6S)-5,6,7,8-tetrahydrofolate + NAD(+) <-> NADH(2-) + CO(2) + NH4(+) + (6R)-5,10-methylenetetrahydrofolate  (intracellular)
   Genes: SE0596 or SE1222 or MetaCyc_GCDG_1228_MONOMER

10. Formate:ferricytochrome-b1 oxidoreductase (MNXR59452_i), EC 1.2.2.1
   H(+) + CO(2) + ferrocytochrome b1 <-> formate + ferricytochrome b1  (intracellular)
   Genes: MetaCyc_GCDG_1912_MONOMER or MetaCyc_GCDG_1913_MONOMER

11. Formate:NAD+ oxidoreductase (MNXR2200_i), EC 1.2.1.2
   formate + NAD(+) <-> NADH(2-) + CO(2)  (intracellular)
   Genes: MetaCyc_GCDG_1912_MONOMER or MetaCyc_GCDG_1913_MONOMER

12. (S)-malate:NAD+ oxidoreductase (MNXR3464_i), EC 1.1.1.299, 1.1.1.37, 1.1.1.38
   H(+) + NADH(2-) + oxaloacetate <-> NAD(+) + (S)-malate  (intracellular)
   Genes: SE0461

13. glycolaldehyde:NAD+ oxidoreductase (MNXR2565_i), EC 1.2.1.21
   H2O + glycolaldehyde + NAD(+) <-> 2 H(+) + NADH(2-) + glycolate  (intracellular)
   Genes: SE2067

14. 2-Phosphoglycolate phosphohydrolase (MNXR4193_i), EC 3.1.3.18
   H2O + 2-phosphonatoglycolate(3-) <-> glycolate + phosphate  (intracellular)
   Genes: SE0322 or MetaCyc_GCDG_324_MONOMER or MetaCyc_GCDG_1954_MONOMER

15. D-Glycerate:NAD+ 2-oxidoreductase (MNXR2769_i), EC 1.1.1.26, 1.1.1.29, 1.1.1.79, 1.1.1.81
   H(+) + NADH(2-) + 3-hydroxypyruvate <-> D-glycerate + NAD(+)  (intracellular)
   Genes: MetaCyc_GCDG_625_MONOMER or MetaCyc_GCDG_1938_MONOMER

16. ATP:(R)-glycerate 3-phosphotransferase (MNXR2756_i), EC 2.7.1.31
   H(+) + 3-phospho-D-glycerate + ADP <-> D-glycerate + ATP  (intracellular)
   Genes: SE0524 or SE1999 or MetaCyc_GCDG_526_MONOMER or MetaCyc_GCDG_2058_MONOMER

17. D-Glycerate:NADP+ 2-oxidoreductase (MNXR3016_i), EC 1.1.1.79, 1.1.1.81, 1.1.1.92
   H(+) + 3-hydroxypyruvate + NADPH <-> D-glycerate + NADP(+)  (intracellular)

18. 10-Formyltetrahydrofolate amidohydrolase (MNXR2317_i), EC 3.5.1.10
   H2O + 10-formyltetrahydrofolate(2-) <-> H(+) + formate + (6S)-5,6,7,8-tetrahydrofolate  (intracellular)

19. 5,10-Methylenetetrahydrofolate:glycine hydroxymethyltransferase (MNXR2619_i), EC 2.1.2.1
   (6R)-5,10-methylenetetrahydrofolate + H2O + glycine <-> L-serine + (6S)-5,6,7,8-tetrahydrofolate  (intracellular)
   Genes: SE1710 or SE1222 or MetaCyc_GCDG_1760_MONOMER

20. L-Serine:glyoxylate aminotransferase (MNXR5465_i), EC 2.6.1.45
   L-serine + glyoxylate <-> glycine + 3-hydroxypyruvate  (intracellular)
   Genes: SE1710 or MetaCyc_GCDG_1406_MONOMER

21. hydrogen-peroxide:hydrogen-peroxide oxidoreductase (MNXR1045_i), EC 1.11.1.21, 1.11.1.6
   2 H2O + dioxygen <-> 2 hydrogen peroxide  (intracellular)
   Genes: SE1016 or MetaCyc_GCDG_1022_MONOMER

22. (3R)-3-Hydroxybutanoyl-CoA hydro-lyase (MNXR154_i), EC 1.1.1.36, 4.2.1.55
   H2O + crotonoyl-CoA(4-) <-> (R)-3-hydroxybutanoyl-CoA(4-)  (intracellular)
   Genes: MetaCyc_GCDG_751_MONOMER